Path2Models BMID000000142678: N-Glycan biosynthesis
Organism: Desulfovibrio hydrothermalis AM13 = DSM 14728
1 reaction and 1 gene.
The model assigns no subsystems; reactions are grouped by the KEGG pathway of their KEGG reaction, so a group may be only a fragment of its pathway. Arrows are two-way because the pipeline did not curate directions.

- Dolichyl diphosphate + MNXM9288 <=> Protein asparagine + MNXM9308 in the intracellular. R05976_c (EC 2.4.99.18), encoded by DESAM_20911.